Automatically generated from KEGG database (eljungqvist/eciGEL): genome-scale metabolic model of an organism or community that the file does not name
File eciGEL636_draft.mat in the GitHub repository eljungqvist/eciGEL.

The model has 3018 reactions, 1950 metabolites and 636 genes. Metabolites by compartment: cytosol 1925, extracellular 25.

Subsystems (reactions, genes):
- Reactions with no subsystem: 850, 636
- Purine metabolism: 137, 39
- Fatty acid biosynthesis: 118, 14
- Pyrimidine metabolism: 113, 30
- Porphyrin and chlorophyll metabolism: 73, 29
- Cysteine and methionine metabolism: 65, 22
- Fatty acid elongation, Fatty acid degradation: 55, 6
- Exchange and demand reactions: 54, 0
- Valine, leucine and isoleucine degradation: 46, 19
- Arginine and proline metabolism: 41, 16
- Folate biosynthesis: 37, 17
- Biotin metabolism: 35, 11
- Glyoxylate and dicarboxylate metabolism: 34, 22
- Phenylalanine, tyrosine and tryptophan biosynthesis: 34, 18
- Amino sugar and nucleotide sugar metabolism: 29, 12
- Terpenoid backbone biosynthesis: 29, 10
- Nicotinate and nicotinamide metabolism: 28, 15
- Histidine metabolism: 27, 13
- Propanoate metabolism: 26, 16
- Galactose metabolism: 24, 11
- Selenocompound metabolism: 24, 8
- Butanoate metabolism: 23, 7
- Thiamine metabolism: 23, 10
- Tyrosine metabolism: 23, 7
- Fatty acid degradation: 22, 6
- Valine, leucine and isoleucine biosynthesis: 22, 8
- Methane metabolism: 21, 12
- Benzoate degradation: 21, 13
- Drug metabolism - other enzymes: 20, 8
- Starch and sucrose metabolism: 19, 9
- Geraniol degradation: 19, 8
- Sulfur metabolism: 17, 11
- Pantothenate and CoA biosynthesis: 16, 8
- Lysine biosynthesis: 16, 9
- Pentose phosphate pathway: 16, 9
- Chloroalkane and chloroalkene degradation: 15, 4
- Riboflavin metabolism: 14, 9
- Fructose and mannose metabolism: 14, 6
- Aminobenzoate degradation: 14, 8
- Glycine, serine and threonine metabolism: 13, 11
- Glycerophospholipid metabolism: 12, 5
- Pentose and glucuronate interconversions: 12, 7
- Phenylpropanoid biosynthesis: 12, 2
- Steroid hormone biosynthesis: 12, 1
- Polyketide sugar unit biosynthesis: 12, 6
- Naphthalene degradation: 12, 3
- Glucosinolate biosynthesis: 12, 1
- Arginine biosynthesis: 11, 6
- Toluene degradation: 11, 6
- Glutathione metabolism: 10, 6
- Glycolysis / Gluconeogenesis: 10, 5
- Valine, leucine and isoleucine degradation, Glyoxylate and dicarboxylate metabolism, Propanoate metabolism, Carbon fixation pathways in prokaryotes: 10, 7
- Valine, leucine and isoleucine biosynthesis, C5-Branched dibasic acid metabolism: 10, 4
- Inositol phosphate metabolism: 10, 5
- Lysine degradation: 10, 4
- Phenylalanine metabolism: 10, 6
- Peptidoglycan biosynthesis: 10, 5
- Ubiquinone and other terpenoid-quinone biosynthesis: 10, 7
- Nitrogen metabolism: 9, 5
- Fructose and mannose metabolism, Amino sugar and nucleotide sugar metabolism: 9, 4
- Pentose phosphate pathway, Purine metabolism: 9, 5
- Vitamin B6 metabolism: 9, 7
- Biosynthesis of secondary metabolites - other antibiotics: 9, 6
- Pyruvate metabolism: 8, 5
- Fatty acid degradation, Synthesis and degradation of ketone bodies, Valine, leucine and isoleucine degradation, Lysine degradation, Benzoate degradation, Tryptophan metabolism, Pyruvate metabolism, Glyoxylate and dicarboxylate metabolism, Propanoate metabolism, Butanoate metabolism, Carbon fixation pathways in prokaryotes, Terpenoid backbone biosynthesis: 8, 4
- Phenylalanine metabolism, Benzoate degradation: 8, 4
- Glycerolipid metabolism: 8, 5
- Glycine, serine and threonine metabolism, Glyoxylate and dicarboxylate metabolism: 8, 4
- Cyanoamino acid metabolism: 8, 1
- Phenylalanine metabolism, Caprolactam degradation: 8, 3
- Nitrotoluene degradation: 8, 2
- Drug metabolism - cytochrome P450: 8, 2
- D-Glutamine and D-glutamate metabolism: 7, 5
- Galactose metabolism, Amino sugar and nucleotide sugar metabolism: 7, 4
- Steroid degradation: 7, 3
- Taurine and hypotaurine metabolism, Pyruvate metabolism, Methane metabolism, Carbon fixation pathways in prokaryotes: 6, 3
- Arginine and proline metabolism, Carbapenem biosynthesis: 6, 2
- Phenylalanine metabolism, Phenylalanine, tyrosine and tryptophan biosynthesis, Tropane, piperidine and pyridine alkaloid biosynthesis: 6, 3
- Ubiquinone and other terpenoid-quinone biosynthesis, Tyrosine metabolism, Phenylalanine, tyrosine and tryptophan biosynthesis, Novobiocin biosynthesis, Isoquinoline alkaloid biosynthesis: 6, 3
- One carbon pool by folate: 6, 4
- Tryptophan metabolism: 6, 4
- Fatty acid degradation, Lysine degradation, Benzoate degradation, Tryptophan metabolism, Aminobenzoate degradation, Butanoate metabolism, Carbon fixation pathways in prokaryotes: 6, 3
- beta-Alanine metabolism, Propanoate metabolism, Carbon fixation pathways in prokaryotes: 6, 3
- Phosphonate and phosphinate metabolism: 6, 3
- Xylene degradation: 6, 2
- Biosynthesis of secondary metabolites - unclassified: 6, 2
- alpha-Linolenic acid metabolism: 6, 2
- Starch and sucrose metabolism, Streptomycin biosynthesis: 6, 3
- Alanine, aspartate and glutamate metabolism: 5, 4
- Glyoxylate and dicarboxylate metabolism, Methane metabolism: 5, 3
- Pyrimidine metabolism, Alanine, aspartate and glutamate metabolism: 5, 4
- Amino sugar and nucleotide sugar metabolism, Peptidoglycan biosynthesis: 5, 3
- Cysteine and methionine metabolism, Sulfur metabolism: 5, 5
- Carbon fixation in photosynthetic organisms: 5, 3
- Fatty acid degradation, Butanoate metabolism: 5, 4
- Benzoate degradation, Aminobenzoate degradation: 5, 2
- Caprolactam degradation: 5, 3
- Monobactam biosynthesis, Lysine biosynthesis: 5, 3
- Biosynthesis of type II polyketide backbone: 5, 1
- Biosynthesis of type II polyketide products: 5, 1
- Pentose and glucuronate interconversions, Ascorbate and aldarate metabolism: 4, 3
- Citrate cycle (TCA cycle), Pyruvate metabolism, Glyoxylate and dicarboxylate metabolism, Methane metabolism, Carbon fixation in photosynthetic organisms, Carbon fixation pathways in prokaryotes: 4, 2
- Arginine biosynthesis, Alanine, aspartate and glutamate metabolism, Carbon fixation in photosynthetic organisms: 4, 2
- D-Alanine metabolism: 4, 2
- Glycine, serine and threonine metabolism, Monobactam biosynthesis, Cysteine and methionine metabolism, Lysine biosynthesis: 4, 2
- Purine metabolism, Monobactam biosynthesis, Sulfur metabolism: 4, 2
- Cysteine and methionine metabolism, Sulfur metabolism, Biosynthesis of secondary metabolites - other antibiotics: 4, 2
- Glycolysis / Gluconeogenesis, Pyruvate metabolism: 4, 3
- beta-Alanine metabolism, Propanoate metabolism: 4, 2
- One carbon pool by folate, Folate biosynthesis: 4, 1
- One carbon pool by folate, Carbon fixation pathways in prokaryotes: 4, 1
- Starch and sucrose metabolism, Amino sugar and nucleotide sugar metabolism: 4, 2
- Pentose phosphate pathway, Carbon fixation in photosynthetic organisms: 4, 2
- Glycolysis / Gluconeogenesis, Carbon fixation in photosynthetic organisms: 4, 2
- Purine metabolism, Alanine, aspartate and glutamate metabolism: 4, 3
- Valine, leucine and isoleucine degradation, Valine, leucine and isoleucine biosynthesis, Glucosinolate biosynthesis: 4, 1
- Citrate cycle (TCA cycle), Glyoxylate and dicarboxylate metabolism, Carbon fixation pathways in prokaryotes: 4, 1
- Glycine, serine and threonine metabolism, Cysteine and methionine metabolism, Methane metabolism: 4, 2
- Glycolysis / Gluconeogenesis, Glycine, serine and threonine metabolism, Methane metabolism: 4, 2
- Pentose phosphate pathway, Glutathione metabolism: 4, 3
- Glycine, serine and threonine metabolism, Cysteine and methionine metabolism, Lysine biosynthesis: 4, 2
- Cysteine and methionine metabolism, Arginine and proline metabolism, Glutathione metabolism: 4, 2
- Benzoate degradation, Butanoate metabolism: 4, 2
- Phenylalanine, tyrosine and tryptophan biosynthesis, Benzoxazinoid biosynthesis: 4, 2
- C5-Branched dibasic acid metabolism: 4, 2
- Cysteine and methionine metabolism, Arginine and proline metabolism, beta-Alanine metabolism, Glutathione metabolism: 4, 2
- Purine metabolism, One carbon pool by folate: 4, 2
- Metabolism of xenobiotics by cytochrome P450: 4, 2
- Primary bile acid biosynthesis: 4, 1
- Butanoate metabolism, Carbon fixation pathways in prokaryotes: 4, 2
- Monoterpenoid biosynthesis: 4, 2
- Biosynthesis of secondary metabolites - other antibiotics, Biosynthesis of secondary metabolites - unclassified: 4, 2
- Ascorbate and aldarate metabolism: 3, 3
- Arginine biosynthesis, Purine metabolism, Atrazine degradation: 3, 3
- Citrate cycle (TCA cycle), Pyruvate metabolism, Carbon fixation pathways in prokaryotes: 3, 2
- Tropane, piperidine and pyridine alkaloid biosynthesis: 3, 2
- Methane metabolism, Carbon fixation in photosynthetic organisms: 3, 2
- Phenylalanine, tyrosine and tryptophan biosynthesis, Phenazine biosynthesis: 3, 3
- Glycine, serine and threonine metabolism, Cysteine and methionine metabolism: 3, 2
- Arginine biosynthesis, Alanine, aspartate and glutamate metabolism: 3, 2
- Streptomycin biosynthesis, Inositol phosphate metabolism: 3, 2
- Toluene degradation, Aminobenzoate degradation: 3, 2
- Biosynthesis of siderophore group nonribosomal peptides: 3, 3
- Lysine degradation, Tryptophan metabolism: 3, 3
- Phenylalanine metabolism, Styrene degradation: 3, 3
- Furfural degradation: 3, 2
- Fatty acid biosynthesis, Prodigiosin biosynthesis: 3, 3
- Chlorocyclohexane and chlorobenzene degradation: 3, 2
- Exchange: 2, 0
- Glycolysis / Gluconeogenesis, Purine metabolism, Pyruvate metabolism: 2, 1
- Pyruvate metabolism, Carbon fixation in photosynthetic organisms: 2, 2
- Valine, leucine and isoleucine biosynthesis, Butanoate metabolism, C5-Branched dibasic acid metabolism, Pantothenate and CoA biosynthesis: 2, 2
- Arginine biosynthesis, Alanine, aspartate and glutamate metabolism, D-Glutamine and D-glutamate metabolism, Nitrogen metabolism: 2, 1
- Arginine biosynthesis, Alanine, aspartate and glutamate metabolism, Glyoxylate and dicarboxylate metabolism, Nitrogen metabolism: 2, 2
- Pentose and glucuronate interconversions, Ascorbate and aldarate metabolism, Amino sugar and nucleotide sugar metabolism: 2, 2
- Pentose and glucuronate interconversions, Galactose metabolism, Starch and sucrose metabolism, Amino sugar and nucleotide sugar metabolism, Glycerolipid metabolism: 2, 2
- Starch and sucrose metabolism, Streptomycin biosynthesis, Neomycin, kanamycin and gentamicin biosynthesis: 2, 2
- Alanine, aspartate and glutamate metabolism, Taurine and hypotaurine metabolism: 2, 2
- Citrate cycle (TCA cycle), Propanoate metabolism, Carbon fixation pathways in prokaryotes: 2, 2
- Alanine, aspartate and glutamate metabolism, Cyanoamino acid metabolism: 2, 2
- beta-Alanine metabolism, Pantothenate and CoA biosynthesis: 2, 2
- Glycolysis / Gluconeogenesis, Methane metabolism: 2, 1
- Arginine biosynthesis, Atrazine degradation: 2, 1
- Galactose metabolism, Starch and sucrose metabolism: 2, 2
- Glycine, serine and threonine metabolism, Cyanoamino acid metabolism, Glyoxylate and dicarboxylate metabolism, One carbon pool by folate, Methane metabolism: 2, 1
- Cysteine and methionine metabolism, One carbon pool by folate: 2, 1
- Phenazine biosynthesis, Aminobenzoate degradation, Biosynthesis of secondary metabolites - other antibiotics: 2, 1
- Glycolysis / Gluconeogenesis, Fructose and mannose metabolism, Inositol phosphate metabolism, Carbon fixation in photosynthetic organisms: 2, 1
- Valine, leucine and isoleucine degradation, Valine, leucine and isoleucine biosynthesis: 2, 1
- Glycolysis / Gluconeogenesis, Citrate cycle (TCA cycle), Pyruvate metabolism, Butanoate metabolism, Methane metabolism, Carbon fixation pathways in prokaryotes: 2, 2
- Citrate cycle (TCA cycle), Carbon fixation pathways in prokaryotes: 2, 2
- Valine, leucine and isoleucine degradation, Valine, leucine and isoleucine biosynthesis, Pantothenate and CoA biosynthesis, Glucosinolate biosynthesis: 2, 1
- Fatty acid biosynthesis, Fatty acid degradation: 2, 2
- Pentose phosphate pathway, Pentose and glucuronate interconversions, Carbon fixation in photosynthetic organisms: 2, 1
- Ubiquinone and other terpenoid-quinone biosynthesis, Phenylpropanoid biosynthesis, Biosynthesis of secondary metabolites - unclassified: 2, 1
- Alanine, aspartate and glutamate metabolism, Butanoate metabolism: 2, 1
- Phenylalanine, tyrosine and tryptophan biosynthesis, Novobiocin biosynthesis: 2, 2
- Steroid hormone biosynthesis, Steroid degradation: 2, 1
- Lysine biosynthesis, Lysine degradation: 2, 1
- Glyoxylate and dicarboxylate metabolism, Butanoate metabolism: 2, 1
- Retinol metabolism: 2, 1
- Pyruvate metabolism, Propanoate metabolism: 2, 1
- Glycine, serine and threonine metabolism, Phenylalanine, tyrosine and tryptophan biosynthesis: 2, 2
- D-Glutamine and D-glutamate metabolism, Peptidoglycan biosynthesis: 2, 2
- Lysine biosynthesis, Peptidoglycan biosynthesis: 2, 1
- Pentose and glucuronate interconversions, Mannose type O-glycan biosynthesis: 2, 1
- Lipopolysaccharide biosynthesis: 2, 1
- Ethylbenzene degradation: 2, 2
- Styrene degradation: 2, 2
- Taurine and hypotaurine metabolism: 2, 1
- Biosynthesis of ansamycins: 2, 1
- Fluorobenzoate degradation: 2, 1
- Carbon fixation pathways in prokaryotes: 2, 2
- Caffeine metabolism: 2, 1
- Acarbose and validamycin biosynthesis: 2, 1
- Alanine, aspartate and glutamate metabolism, Nitrogen metabolism: 1, 2
- Pyruvate metabolism, Methane metabolism, Carbon fixation pathways in prokaryotes: 1, 1
- Pyruvate metabolism, Carbon fixation in photosynthetic organisms, Carbon fixation pathways in prokaryotes: 1, 1
- Phenylalanine metabolism, Benzoate degradation, Pyruvate metabolism, Dioxin degradation, Xylene degradation: 1, 1
- Arginine biosynthesis, Alanine, aspartate and glutamate metabolism, D-Glutamine and D-glutamate metabolism: 1, 2
- Glutathione metabolism, Carbon fixation pathways in prokaryotes: 1, 1
- Lysine biosynthesis, Pyruvate metabolism: 1, 1
- Pyrimidine metabolism, Starch and sucrose metabolism: 1, 1
- Glycolysis / Gluconeogenesis, Citrate cycle (TCA cycle), Pyruvate metabolism, Carbon fixation in photosynthetic organisms: 1, 1
- Citrate cycle (TCA cycle), Glyoxylate and dicarboxylate metabolism: 1, 1
- Riboflavin metabolism, Folate biosynthesis: 1, 1
- Lysine degradation, Tropane, piperidine and pyridine alkaloid biosynthesis: 1, 1
- Pyruvate metabolism, Glyoxylate and dicarboxylate metabolism: 1, 1
- Purine metabolism, Sulfur metabolism: 1, 1
- Arginine biosynthesis, Arginine and proline metabolism: 1, 1
- Glycine, serine and threonine metabolism, Methane metabolism: 1, 1
- Chloroalkane and chloroalkene degradation, Methane metabolism: 1, 1
- Phenylalanine metabolism, Phenylalanine, tyrosine and tryptophan biosynthesis: 1, 1
- beta-Alanine metabolism, Inositol phosphate metabolism, Propanoate metabolism: 1, 1
- Alanine, aspartate and glutamate metabolism, Arginine and proline metabolism: 1, 1
- Alanine, aspartate and glutamate metabolism, Tyrosine metabolism, Butanoate metabolism, Nicotinate and nicotinamide metabolism: 1, 1
- Fatty acid biosynthesis, Aflatoxin biosynthesis, Pyruvate metabolism, Propanoate metabolism, Carbon fixation pathways in prokaryotes: 1, 6
- Alanine, aspartate and glutamate metabolism, Amino sugar and nucleotide sugar metabolism: 1, 1
- Glycine, serine and threonine metabolism, Porphyrin and chlorophyll metabolism: 1, 1
- beta-Alanine metabolism: 1, 1
- Pyrimidine metabolism, beta-Alanine metabolism, Pantothenate and CoA biosynthesis: 1, 1
- Propanoate metabolism, Carbon fixation pathways in prokaryotes: 1, 1
- Glycine, serine and threonine metabolism, Valine, leucine and isoleucine biosynthesis: 1, 1
- D-Alanine metabolism, Peptidoglycan biosynthesis: 1, 1
- Valine, leucine and isoleucine biosynthesis, Pyruvate metabolism: 1, 1
- Valine, leucine and isoleucine degradation, Butanoate metabolism: 1, 1
- Pyrimidine metabolism, One carbon pool by folate: 1, 1
- Lysine degradation, Benzoate degradation, Tryptophan metabolism: 1, 1
- Arginine and proline metabolism, beta-Alanine metabolism: 1, 1
- Valine, leucine and isoleucine biosynthesis, Pantothenate and CoA biosynthesis: 1, 1
- Pentose phosphate pathway, Methane metabolism: 1, 1
- Thiamine metabolism, Terpenoid backbone biosynthesis: 1, 1
- Polycyclic aromatic hydrocarbon degradation: 1, 1
- Limonene and pinene degradation: 1, 1
- Streptomycin biosynthesis, Polyketide sugar unit biosynthesis, Acarbose and validamycin biosynthesis, Biosynthesis of vancomycin group antibiotics: 1, 1
- Biosynthesis of vancomycin group antibiotics: 1, 1
- Polyketide sugar unit biosynthesis, Biosynthesis of vancomycin group antibiotics: 1, 1
- Insect hormone biosynthesis: 1, 1
- Pentose phosphate pathway, Glycine, serine and threonine metabolism, Glycerolipid metabolism, Glyoxylate and dicarboxylate metabolism, Methane metabolism: 1, 1
- Tyrosine metabolism, Phenylalanine, tyrosine and tryptophan biosynthesis: 1, 1
- Glycolysis / Gluconeogenesis, Pentose phosphate pathway: 1, 1
- Biosynthesis of enediyne antibiotics: 1, 1
- Tetracycline biosynthesis, Biosynthesis of type II polyketide backbone: 1, 1
- Prodigiosin biosynthesis: 1, 1

Biomass reaction Biomass pseudoreaction: 65 H2O + 65 ATP + 0.04 Cellmembrane + 0.11 Cellwall + 0.028 CofactorPool + 0.02 DNA + 0.012 Glycogen + 0.51 Protein + 0.28 RNA => Biomass + 65 ADP + 65 Orthophosphate + 65 H+